Alanine and Aspartate Metabolism in Staphylococcus simulans FDAARGOS 124
Subsystem of EMBL GEMs Staphylococcus simulans FDAARGOS 124, a genome-scale metabolic model of Staphylococcus simulans FDAARGOS 124. It holds 5 reactions and 6 genes.
The model file names no subsystems; reactions are grouped by the subsystem or pathway that their identifiers have in BiGG, VMH, KEGG or MetaCyc, so a group may be only a fragment of its pathway.

- L-Alanine <-> D-Alanine in the cytosol. Alanine racemase (EC 5.1.1.1), encoded by WP_002481752.1 or WP_061054727.1.
- L-Asparagine + H2O -> L-Aspartate + Ammonium in the cytosol. L-asparaginase (EC 3.5.1.38), encoded by WP_002480983.1.
- L-Aspartate + ATP + L-Glutamine + H2O -> AMP + L-Asparagine + L-Glutamate + H+ + Diphosphate in the cytosol. Asparagine synthase (glutamine-hydrolysing) (EC 6.3.5.4), encoded by purF.
- 2-Oxoglutarate + L-Aspartate <-> L-Glutamate + Oxaloacetate in the cytosol. Aspartate transaminase (EC 2.6.1.1), encoded by WP_002481713.1.
- L-Aspartate + H2O + O2 -> Hydrogen peroxide + Ammonium + Oxaloacetate in the cytosol. L-aspartate oxidase (EC 1.4.3.2), encoded by WP_061054673.1.